One subsystem of Alcanivorax-pacificus (paromita98/RECONSTRUCTION-OF-GENOME-SCALE-METABOLIC-MODEL), a genome-scale metabolic model of Isoalcanivorax pacificus: 3 reactions.

- HCN + Cysteine <=> H+ + H2S + L-3-Cyanoalanine in the cytosol. Cysteine hydrogen-sulfide-lyase (adding HCN) (EC 4.4.1.9), no gene assigned. KEGG R02846, R03524; MetaNetX MNXR107771.
- L-Cysteine + HCN => H+ + H2S + L-3-Cyanoalanine in the cytosol. L-cysteine hydrogen-sulfide-lyase (adding HCN) (EC 4.4.1.9), no gene assigned. KEGG R02846, R03524; MetaNetX MNXR107771.
- HCN + D-Cysteine => H+ + H2S + L-3-Cyanoalanine in the cytosol. Cysteine hydrogen-sulfide-lyase (adding HCN) (EC 4.4.1.9), no gene assigned.

Subsystem: cyanide degradation